iPae_1146 (maxm4/paSAmcs): Benzoate degradation
Organism: Pseudomonas aeruginosa PAO1
10 reactions and 13 genes.

1. 4-hydroxybenzoate 3-monooxygenase, EC 1.14.13.2, 1.14.13.33
   H+ + NADPH + O2 + 4-Hydroxybenzoate => H2O + NADP + Protocatechuate  (cytoplasm)
   Genes: pobA [PA0247]

2. Protocatechuate 3,4-dioxygenase, EC 1.13.11.3
   O2 + Protocatechuate => 2 H+ + 3-Carboxy-cis,cis-muconate  (cytoplasm)
   Genes: pcaG [PA0154] and pcaH [PA0153]

3. 3-carboxy-cis,cis-muconate cycloisomerase, EC 5.5.1.2
   4-Carboxymuconolactone <=> H+ + 3-Carboxy-cis,cis-muconate  (cytoplasm)
   Genes: pcaB [PA0230]

4. 4-carboxymuconolactone decarboxylase, EC 4.1.1.44
   H+ + 4-Carboxymuconolactone => CO2 + 3-oxoadipate-enol-lactone  (cytoplasm)
   Genes: pcaC [PA0232] or PA4486

5. 3-oxoadipate enol-lactonase, EC 3.1.1.24
   H2O + 3-oxoadipate-enol-lactone => H+ + 3-Oxoadipate  (cytoplasm)
   Genes: pcaD [PA0231]

6. 3-oxoadipate CoA-transferase, EC 2.8.3.6
   Succinyl-CoA + 3-Oxoadipate <=> Succinate + 3-Oxoadipyl-CoA  (cytoplasm)
   Genes: dhcA [PA1999] and dhcB [PA2000]

7. 3-oxoadipyl-CoA thiolase, EC 2.3.1.16, 2.3.1.174
   Acetyl-CoA + Succinyl-CoA <=> CoA + 3-Oxoadipyl-CoA  (cytoplasm)
   Genes: pcaF [PA0228]

8. Muconolactone delta-isomerase, EC 5.3.3.4
   Muconolactone <=> 3-oxoadipate-enol-lactone  (cytoplasm)
   Genes: catC [PA2508]

9. Catechol 1,2-dioxygenase, EC 1.13.11.1
   O2 + Catechol => 2 H+ + cis,cis-Muconate  (cytoplasm)
   Genes: catA [PA2507]

10. Muconate cycloisomerase, EC 5.5.1.1
   Muconolactone <=> H+ + cis,cis-Muconate  (cytoplasm)
   Genes: catB [PA2509]